Paenibacillus_polymyxa_IIF5SW_B3 (RamanLab/Metabolic-Modelling-of-the-ISS-Microbiome): Transport, Inner Membrane
Organism: Paenibacillus polymyxa
18 reactions and 50 genes.
The model file names no subsystems; reactions are grouped by the subsystem or pathway that their identifiers have in BiGG, VMH, KEGG or MetaCyc, so a group may be only a fragment of its pathway.

- Phosphoenolpyruvate [cytosol] + D-Fructose [extracellular space] ⇌ Pyruvate [cytosol] + D-fructose-1-phosphate [cytosol]. D-fructose transport via PEP:Pyr PTS, encoded by HUN97_02445 and HUN97_10800 and HUN97_07935 and HUN97_07940.
- Phosphoenolpyruvate [cytosol] + D-Mannitol [extracellular space] ⇌ Pyruvate [cytosol] + D-mannitol-1-phosphate [cytosol]. mannitol transport via PEP:Pyr PTS, encoded by HUN97_10800 and HUN97_07975 and HUN97_07965 and HUN97_07935 and HUN97_07940.
- Phosphoenolpyruvate [cytosol] + Sucrose [extracellular space] ⇌ Pyruvate [cytosol] + 6-Phosphosucrose [cytosol]. sucrose transport via PEP:Pyr PTS, encoded by HUN97_22170 and HUN97_10800 and HUN97_07935 and HUN97_20235 and HUN97_05875 and HUN97_07940.
- Phosphoenolpyruvate [cytosol] + Ursin [extracellular space] ⇌ Pyruvate [cytosol] + Arbutin-6P [cytosol]. arbutin transport via PEP:Pyr PTS, encoded by HUN97_03000 and HUN97_24325 and HUN97_03005 and HUN97_02420 and HUN97_07935 and HUN97_21025 and HUN97_08765 and HUN97_10800 and HUN97_13030 and HUN97_17895 and HUN97_13065 and HUN97_24350 and HUN97_17480 and HUN97_18640 and HUN97_05980 and HUN97_02925 and HUN97_16140 and HUN97_03950 and HUN97_07940.
- Phosphoenolpyruvate [cytosol] + Sorbitol [extracellular space] ⇌ Pyruvate [cytosol] + Sorbitol 6-phosphate [cytosol]. D-sorbitol transport via PEP:Pyr PTS, encoded by HUN97_10800 and HUN97_07935 and HUN97_07940.
- Phosphoenolpyruvate [cytosol] + D-Mannose [extracellular space] ⇌ Pyruvate [cytosol] + D-mannose-6-phosphate [cytosol]. D-mannose transport via PEP:Pyr PTS, encoded by HUN97_16575 and HUN97_10800 and HUN97_07935 and HUN97_07940.
- D-Glucose [extracellular space] + Phosphoenolpyruvate [cytosol] ⇌ Pyruvate [cytosol] + D-glucose-6-phosphate [cytosol]. D-glucose transport via PEP:Pyr PTS, encoded by HUN97_07930 or (HUN97_07930 and HUN97_07935 and HUN97_10800 and HUN97_07940) or HUN97_20390.
- Phosphoenolpyruvate [cytosol] + CELB [extracellular space] ⇌ Pyruvate [cytosol] + cellobiose 6-phoshate [cytosol]. cellobiose transport via PEP:Pyr PTS, encoded by (HUN97_09290 and HUN97_18690 and HUN97_09300 and HUN97_18680) or (HUN97_18685 and HUN97_09295).
- H2O [cytosol] → H2O [extracellular space]. H2Ot5, no gene assigned.
- H+ [extracellular space] + L-Arabinose [extracellular space] ⇌ H+ [cytosol] + L-Arabinose [cytosol]. L-arabinose transport via proton symport, encoded by HUN97_06205.
- H+ [extracellular space] + Melibiose [extracellular space] ⇌ H+ [cytosol] + Melibiose [cytosol]. melibiose transport in via symport, encoded by HUN97_11070.
- H2O [cytosol] + ATP [cytosol] + Spermidine [extracellular space] → ADP [cytosol] + Phosphate [cytosol] + H+ [cytosol] + Spermidine [cytosol]. spermidine transport via ABC system (EC 3.6.3.31), encoded by HUN97_20095 and HUN97_24955.
- H+ [extracellular space] + XAN [extracellular space] ⇌ H+ [cytosol] + XAN [cytosol]. Xanthine ion-coupled transport (EC 2.A.40.-.-), encoded by HUN97_16250.
- H2O [cytosol] + ATP [cytosol] + BET [extracellular space] → ADP [cytosol] + Phosphate [cytosol] + H+ [cytosol] + BET [cytosol]. Glycine betaine transport via ABC system (EC 3.A.1.12.-), encoded by (HUN97_04715 and HUN97_04710) or HUN97_04710.
- H2O [cytosol] + ATP [cytosol] + crotonobetaine [extracellular space] → ADP [cytosol] + Phosphate [cytosol] + H+ [cytosol] + crotonobetaine [cytosol]. Crotono-betaine ABC transport, encoded by HUN97_04715 and HUN97_04710.
- H2O [cytosol] + ATP [cytosol] + Maltohexaose [extracellular space] → ADP [cytosol] + Phosphate [cytosol] + H+ [cytosol] + Maltohexaose [cytosol]. maltohexaose transport via ABC system, encoded by HUN97_17385.
- H2O [cytosol] + ATP [cytosol] + Thiamin [extracellular space] → ADP [cytosol] + Phosphate [cytosol] + H+ [cytosol] + Thiamin [cytosol]. thiamine transport via ABC system (EC 7.6.2.p), encoded by HUN97_06695 and HUN97_06690 and HUN97_22035.
- H2O [cytosol] + ATP [cytosol] + D-Glucose [extracellular space] → ADP [cytosol] + Phosphate [cytosol] + D-Glucose [cytosol] + H+ [cytosol]. D-Glucose-ABC transport (EC 7.5.2.-), encoded by HUN97_09510 and HUN97_17380 and HUN97_15690 and HUN97_01635 and HUN97_17390.